GCF_000008545.1_ASM854v1 (knightmare0227/DuoMet): ATP-driven transport
Organism: an organism or community that the file does not name
12 reactions and 15 genes.
The model file names no subsystems; reactions are grouped by the subsystem or pathway that their identifiers have in BiGG, VMH, KEGG or MetaCyc, so a group may be only a fragment of its pathway.

1. L-arginine transport via ABC system, EC 3.6.3.21
   L-Arginine [extracellular space] + ATP [cytosol] + H2O [cytosol] → ADP [cytosol] + L-Arginine [cytosol] + H+ [cytosol] + Phosphate [cytosol]
   Genes: NP_228401.1 or NP_228402.1 or (NP_228401.1 and NP_228403.1)

2. L-asparagine transport via ABC system
   L-Asparagine [extracellular space] + ATP [cytosol] + H2O [cytosol] → ADP [cytosol] + L-Asparagine [cytosol] + H+ [cytosol] + Phosphate [cytosol]
   Genes: NP_228401.1 or NP_228402.1

3. Glycine transport via ABC system
   ATP [cytosol] + Glycine [extracellular space] + H2O [cytosol] → ADP [cytosol] + Glycine [cytosol] + H+ [cytosol] + Phosphate [cytosol]
   Genes: NP_228401.1 or NP_228402.1

4. L-lysine transport via ABC system, EC 3.6.3.21
   ATP [cytosol] + H2O [cytosol] + L-Lysine [extracellular space] → ADP [cytosol] + H+ [cytosol] + L-Lysine [cytosol] + Phosphate [cytosol]
   Genes: NP_228401.1 or NP_228402.1

5. NAabc
   ATP [cytosol] + H2O [cytosol] + Sodium [extracellular space] → ADP [cytosol] + H+ [cytosol] + Sodium [cytosol] + Phosphate [cytosol]
   Genes: NP_228354.1

6. NO3abc
   ATP [cytosol] + H2O [cytosol] + Nitrate [extracellular space] → ADP [cytosol] + H+ [cytosol] + Nitrate [cytosol] + Phosphate [cytosol]
   Genes: NP_228293.1 and NP_228294.1 and NP_228295.1

7. PHEabc
   ATP [cytosol] + H2O [cytosol] + L-Phenylalanine [extracellular space] → ADP [cytosol] + H+ [cytosol] + L-Phenylalanine [cytosol] + Phosphate [cytosol]
   Genes: NP_228401.1 or NP_228402.1

8. Raffinose transport via ABC system (import)
   ATP [cytosol] + H2O [cytosol] + Raffinose [extracellular space] → ADP [cytosol] + H+ [cytosol] + Phosphate [cytosol] + Raffinose [cytosol]
   Genes: NP_229007.1 and NP_229008.1 and NP_229009.1

9. L-serine transport via ABC system
   ATP [cytosol] + H2O [cytosol] + L-Serine [extracellular space] → ADP [cytosol] + H+ [cytosol] + Phosphate [cytosol] + L-Serine [cytosol]
   Genes: NP_228401.1 or NP_228402.1

10. L-threonine transport via ABC system
   ATP [cytosol] + H2O [cytosol] + L-Threonine [extracellular space] → ADP [cytosol] + H+ [cytosol] + Phosphate [cytosol] + L-Threonine [cytosol]
   Genes: NP_228401.1 or NP_228402.1 or (NP_228941.1 and NP_228942.1 and NP_228943.1 and NP_228944.1 and NP_228945.1)

11. TRPabc
   ATP [cytosol] + H2O [cytosol] + L-Tryptophan [extracellular space] → ADP [cytosol] + H+ [cytosol] + Phosphate [cytosol] + L-Tryptophan [cytosol]
   Genes: NP_228401.1 or NP_228402.1

12. TYRabc
   ATP [cytosol] + H2O [cytosol] + L-Tyrosine [extracellular space] → ADP [cytosol] + H+ [cytosol] + Phosphate [cytosol] + L-Tyrosine [cytosol]
   Genes: NP_228401.1 or NP_228402.1

Genes: NP_228401.1, NP_228402.1, NP_228403.1, NP_228354.1, NP_228293.1, NP_228294.1, NP_228295.1, NP_229007.1, NP_229008.1, NP_229009.1, NP_228941.1, NP_228942.1, NP_228943.1, NP_228944.1, NP_228945.1